seleno-amino acid biosynthesis (plants) in an organism or community that the file does not name
Subsystem of filtered-Reactions.tbl (DriesClose/Validation-PaRMMoSaHN), a genome-scale metabolic model of an organism or community that the file does not name. It holds 15 reactions and 7 genes.

- Acetyl-CoA + L-Serine => CoA + O-Acetyl-L-serine in the cytosol. acetyl-CoA:L-serine O-acetyltransferase (EC 2.3.1.30), encoded by EABAIN_10380. KEGG R00586; MetaNetX MNXR104275.
- O-Acetyl-L-serine + H2S => Acetate + L-Cysteine in the cytosol. O3-acetyl-L-serine:hydrogen-sulfide 2-amino-2-carboxyethyltransferase (EC 2.5.1.47), encoded by EABAIN_02550 or EABAIN_04235. KEGG R00897; MetaNetX MNXR97007.
- O-Acetyl-L-serine + H2S2O3 <=> H+ + Acetate + S-sulfocysteine in the cytosol. O3-Acetyl-L-serine acetate-lyase (adding hydrogen sulfide) (EC 2.5.1.47), encoded by EABAIN_02550 or EABAIN_04235. KEGG R03132; MetaNetX MNXR95415.
- O-Acetyl-L-serine + Selenide <=> H+ + Acetate + L-Selenocysteine in the cytosol. cysteine synthase (Selenide) (EC 2.5.1.47), encoded by EABAIN_02550 or EABAIN_04235. KEGG R03601; MetaNetX MNXR95414.
- H2O + L-Cysteine => H+ + Pyruvate + NH3 + H2S in the cytosol. L-Cysteine hydrogen-sulfide-lyase (deaminating; pyruvate-forming) (EC 4.4.1.1, 4.2.1.15), encoded by EABAIN_00305 or EABAIN_04230 or EABAIN_10765. KEGG R00782; MetaNetX MNXR96994.
- H2O + L-Cystine <=> Pyruvate + NH3 + Thiocysteine in the cytosol. L-Cystine L-Cysteine-lyase (deaminating) (EC 4.4.1.1, 4.2.1.15), encoded by EABAIN_00305 or EABAIN_04230 or EABAIN_10765. KEGG R02408; MetaNetX MNXR96943.
- O-Acetyl-L-serine + Selenide => H+ + Acetate + Selenocysteine in the cytosol. O3-Acetyl-L-serine acetate-lyase (adding hydrogen sulfide) (EC 2.5.1.47), encoded by EABAIN_02550 or EABAIN_04235. KEGG R03601; MetaNetX MNXR95414.
- O-Acetyl-L-serine + H2S2O3 + trdrd => H+ + Acetate + L-Cysteine + Sulfite + trdox in the cytosol. O3-acetyl-L-serine:thiosulfate 2-amino-2-carboxyethyltransferase (reducing, L-cysteine-forming) (EC 2.5.1.49), encoded by EABAIN_00305 or EABAIN_02550 or EABAIN_04230 or EABAIN_04235. KEGG R04859; MetaNetX MNXR95636.
- H2O + Cystathionine => Pyruvate + NH3 + Homocysteine in the cytosol. Cystathionine L-homocysteine-lyase (deaminating) (EC 4.4.1.13, 4.4.1.6, 4.4.1.8), encoded by EABAIN_00305 or EABAIN_04230.
- Homocysteine + 5-Methyltetrahydropteroyltri-L-glutamate => L-Methionine + Tetrahydropteroyltri-L-glutamate in the cytosol. 5-Methyltetrahydropteroyltri-L-glutamate:L-homocysteine S-methyltransferase (EC 2.1.1.14), encoded by EABAIN_06750. KEGG R04405; MetaNetX MNXR101555.
- 5-Methyltetrahydropteroyltri-L-glutamate + Selenohomocysteine <=> Tetrahydropteroyltri-L-glutamate + Selenomethionine in the cytosol. 5-methyltetrahydropteroyltri-L-glutamate:L-selenohomocysteine Se-methyltransferase (EC 2.1.1.14), encoded by EABAIN_06750.
- H2O + Selenocystathionine => Pyruvate + NH3 + Selenohomocysteine in the cytosol. Selenocystathionine L-homocysteine-lyase (deaminating) (EC 4.4.1.13, 4.4.1.6, 4.4.1.8), encoded by EABAIN_00305 or EABAIN_04230. KEGG R04941; MetaNetX MNXR104316.
- H2O + H+ + S-Alkyl-L-cysteine => Pyruvate + NH3 + Alkyl thiol in the cytosol. S-Alkyl-L-cysteine alkylthiol-lyase (deaminating) (EC 4.4.1.13, 4.4.1.6, 4.4.1.8), encoded by EABAIN_00305 or EABAIN_04230. KEGG R02953; MetaNetX MNXR107849.
- H2O + H+ + S-Aryl-L-cysteine => Pyruvate + NH3 + RSH in the cytosol. RS-CH2-CH(NH3+)COO- thiol-lyase (deaminating) (EC 4.4.1.13, 4.4.1.6, 4.4.1.8), encoded by EABAIN_00305 or EABAIN_04230. KEGG R03528; MetaNetX MNXR108231.
- H2O + (2R)-2-azaniumyl-4-{[(2R)-2-azaniumyl-2-carboxylatoethyl]sulfanyl}butanoate => Pyruvate + NH3 + Homocysteine in the cytosol. L-cystathionine L-homocysteine-lyase (deaminating; pyruvate-forming) (EC 4.4.1.13, 4.4.1.6, 4.4.1.8), encoded by EABAIN_00305 or EABAIN_04230.